Pyruvate metabolism in Rhodobacter capsulatus (strain ATCC BAA-309 / NBRC 16581 / SB1003)
Subsystem of Path2Models BMID000000141391, a genome-scale metabolic model of Rhodobacter capsulatus (strain ATCC BAA-309 / NBRC 16581 / SB1003). It holds 46 reactions and 83 genes.
The model assigns no subsystems; reactions are grouped by the KEGG pathway of their KEGG reaction, so a group may be only a fragment of its pathway. Arrows are two-way because the pipeline did not curate directions.

1. Acetyl-CoA:acetyl-CoA C-acetyltransferase (MNXR341_i), EC 2.3.1.16, 2.3.1.9
   CoA + acetoacetyl-CoA(4-) <-> 2 acetyl-CoA(4-)  (intracellular)
   Genes: RCAP_RS02620 or RCAP_RS14790 or RCAP_RS15705 or RCAP_RS17065
   KEGG R00238

2. acetyl-CoA:enzyme N6-(dihydrolipoyl)lysine S-acetyltransferase (MNXR15075_i), EC 2.3.1.12
   dihydrolipoylprotein + acetyl-CoA(4-) <-> CoA + [Dihydrolipoyllysine-residue acetyltransferase] S-acetyldihydrolipoyllysine  (intracellular)
   Genes: RCAP_RS08440 or lpdA or lpdA or RCAP_RS08445 or pdhA
   KEGG R02569

3. R03270 (MNXR59470_i), EC 1.2.4.1
   H(+) + [Dihydrolipoyllysine-residue acetyltransferase] S-acetyldihydrolipoyllysine + Thiamine diphosphate <-> 2-Hydroxyethyl-ThPP + Enzyme N6-(lipoyl)lysine  (intracellular)
   Genes: RCAP_RS08445 or pdhA or lpdA or lpdA or RCAP_RS08440
   KEGG R03270

4. pyruvate:thiamin diphosphate acetaldehydetransferase (decarboxylating) (MNXR59103_i), EC 1.2.4.1, 2.2.1.6, 4.1.1.1
   H(+) + H(+) + pyruvate + Thiamine diphosphate <-> CO(2) + 2-Hydroxyethyl-ThPP  (intracellular)
   Genes: RCAP_RS08445 or pdhA or ilvN or RCAP_RS07645 or lpdA or lpdA or RCAP_RS08440 or MetaCyc_GJIY_1729_MONOMER or MetaCyc_GJIY_1730_MONOMER
   KEGG R00014

5. ATP:oxaloacetate carboxy-lyase (transphosphorylating;phosphoenolpyruvate-forming) (MNXR4383_i), EC 4.1.1.49
   CO(2) + ADP + phosphoenolpyruvate <-> ATP + oxaloacetate  (intracellular)
   Genes: RCAP_RS14045 or MetaCyc_GJIY_2877_MONOMER
   KEGG R00341

6. (S)-malate:NAD+ oxidoreductase (MNXR3464_i), EC 1.1.1.299, 1.1.1.37, 1.1.1.38
   H(+) + NADH(2-) + oxaloacetate <-> NAD(+) + (S)-malate  (intracellular)
   Genes: mdh or MetaCyc_GJIY_731_MONOMER
   KEGG R00342

7. (S)-malate hydro-lyase (fumarate-forming) (MNXR2338_i), EC 4.2.1.2
   H2O + fumarate(2-) <-> (S)-malate  (intracellular)
   Genes: fumC or MetaCyc_GJIY_2865_MONOMER
   KEGG R01082

8. (S)-Malate:NADP+ oxidoreductase(oxaloacetate-decarboxylating) (MNXR3471_i), EC 1.1.1.38, 1.1.1.39, 1.1.1.40, 4.1.1.3
   CO(2) + pyruvate + NADPH <-> NADP(+) + (S)-malate  (intracellular)
   Genes: RCAP_RS02255 or RCAP_RS17300 or MetaCyc_GJIY_454_MONOMER or MetaCyc_GJIY_3548_MONOMER
   KEGG R00216

9. acetyl-CoA:glyoxylate C-acetyltransferase (thioester-hydrolysing, carboxymethyl-forming) (MNXR3388_i), EC 2.3.3.9, 4.1.3.2
   H2O + acetyl-CoA(4-) + glyoxylate <-> H(+) + CoA + (S)-malate  (intracellular)
   Genes: RCAP_RS04205 or aceB or MetaCyc_GJIY_852_MONOMER or MetaCyc_GJIY_3381_MONOMER
   KEGG R00472

10. (S)-malate:NAD+ oxidoreductase (decarboxylating) (MNXR3470_i), EC 1.1.1.38, 1.1.1.39, 1.1.1.40, 4.1.1.3
   NAD(+) + (S)-malate <-> NADH(2-) + CO(2) + pyruvate  (intracellular)
   Genes: RCAP_RS02255 or RCAP_RS17300 or MetaCyc_GJIY_454_MONOMER
   KEGG R00214

11. oxaloacetate carboxy-lyase (pyruvate-forming) (MNXR3932_i), EC 1.1.1.38, 1.1.1.40, 4.1.1.-, 4.1.1.3
   H(+) + oxaloacetate <-> CO(2) + pyruvate  (intracellular)
   Genes: madB or RCAP_RS06010 or MetaCyc_GJIY_3719_MONOMER
   KEGG R00217, R00219

12. pyruvate:ferredoxin 2-oxidoreductase (CoA-acetylating) (MNXR56605_i), EC 1.2.7.-, 1.2.7.1
   H(+) + CO(2) + reduced ferredoxin + acetyl-CoA(4-) <-> CoA + oxidized ferredoxin + pyruvate  (intracellular)
   Genes: lpdA or lpdA or RCAP_RS08440 or RCAP_RS08445 or pdhA or RCAP_RS10945 or pflB or nifJ
   KEGG R01196

13. (S)-Lactate:NAD+ oxidoreductase (MNXR3215_i), EC 1.1.1.27
   H(+) + NADH(2-) + pyruvate <-> (S)-lactate + NAD(+)  (intracellular)
   Genes: RCAP_RS04095 or RCAP_RS15060 or MetaCyc_GJIY_830_MONOMER
   KEGG R00703

14. (S)-Lactate:ferricytochrome-c 2-oxidoreductase (MNXR3190_i), EC 1.1.2.3
   2 H(+) + pyruvate + 2 ferrocytochrome c <-> (S)-lactate + 2 ferricytochrome c  (intracellular)
   Genes: RCAP_RS15060 or RCAP_RS04095
   KEGG R00196

15. (R)-Lactate:ferricytochrome-c 2-oxidoreductase (MNXR1397_i), EC 1.1.2.4
   2 H(+) + pyruvate + 2 ferrocytochrome c <-> 2 ferricytochrome c + (R)-lactate  (intracellular)
   Genes: RCAP_RS04165
   KEGG R00197

16. (R)-S-Lactoylglutathione hydrolase (MNXR2772_i), EC 3.1.2.6
   H(+) + (R)-lactate + glutathione <-> (R)-S-lactoylglutathionate(1-) + H2O  (intracellular)
   Genes: gloB or MetaCyc_GJIY_3016_MONOMER
   KEGG R01736

17. (R)-S-Lactoylglutathione methylglyoxal-lyase (isomerizing) (MNXR3231_i), EC 4.4.1.5
   methylglyoxal + glutathione <-> (R)-S-lactoylglutathionate(1-)  (intracellular)
   Genes: RCAP_RS15040 or MetaCyc_GJIY_3084_MONOMER
   KEGG R02530

18. (R)-Lactaldehyde:NAD+ 2-oxidoreductase (MNXR3205_i), EC 1.2.1.21, 1.2.1.23
   H2O + NAD(+) + (R)-lactaldehyde <-> 2 H(+) + NADH(2-) + (R)-lactate  (intracellular)
   KEGG R01735

19. (R)-Lactate:NAD+ oxidoreductase (MNXR3212_i), EC 1.1.1.28
   H(+) + NADH(2-) + pyruvate <-> (R)-lactate + NAD(+)  (intracellular)
   Genes: MetaCyc_GJIY_3498_MONOMER
   KEGG R00704

20. Acetaldehyde:NAD+ oxidoreductase (MNXR657_i), EC 1.17.1.4, 1.2.1.18, 1.2.1.19, 1.2.1.21, 1.2.1.22, 1.2.1.24, 1.2.1.28, 1.2.1.3, 1.2.1.31, 1.2.1.32, 1.2.1.36, 1.2.1.39, 1.2.1.41, 1.2.1.46, 1.2.1.47, 1.2.1.48, 1.2.1.5, 1.2.1.69, 1.2.1.8, 1.5.1.12
   H2O + acetaldehyde + NAD(+) <-> 2 H(+) + NADH(2-) + acetate  (intracellular)
   Genes: RCAP_RS01450 or RCAP_RS02745 or amaB or RCAP_RS10010 or MetaCyc_GJIY_291_MONOMER or MetaCyc_GJIY_555_MONOMER or MetaCyc_GJIY_1396_MONOMER
   KEGG R00710

21. ATP:acetate phosphotransferase (MNXR390_i), EC 2.7.2.1, 2.7.2.15
   acetyl phosphate(2-) + ADP <-> acetate + ATP  (intracellular)
   Genes: RCAP_RS10960 or RCAP_RS16665 or MetaCyc_GJIY_846_MONOMER or MetaCyc_GJIY_2242_MONOMER or MetaCyc_GJIY_3417_MONOMER
   KEGG R00315

22. ATP:acetate adenylyltransferase (MNXR56306_i), EC 6.2.1.1
   H(+) + acetate + ATP <-> diphosphate(3-) + acetyl AMP  (intracellular)
   Genes: acs or acs or acs
   KEGG R00316

23. acetyl adenylate:CoA acetyltransferase (MNXR56276_i), EC 6.2.1.1
   H(+) + AMP + acetyl-CoA(4-) <-> CoA + acetyl AMP  (intracellular)
   Genes: acs or acs or acs
   KEGG R00236

24. ATP:pyruvate,phosphate phosphotransferase (MNXR4389_i), EC 2.7.9.1
   pyruvate + ATP + phosphate <-> H(+) + diphosphate(3-) + AMP + phosphoenolpyruvate  (intracellular)
   Genes: RCAP_RS06035 or MetaCyc_GJIY_1229_MONOMER
   KEGG R00206

25. ATP:pyruvate 2-O-phosphotransferase (MNXR4545_i), EC 2.7.1.40
   pyruvate + ATP <-> H(+) + ADP + phosphoenolpyruvate  (intracellular)
   Genes: RCAP_RS02140 or pyk or ndk or MetaCyc_GJIY_431_MONOMER or MetaCyc_GJIY_3201_MONOMER
   KEGG R00200

26. NTP:pyruvate O2-phosphotransferase (MNXR15015_i), EC 2.7.1.40
   pyruvate + ribonucleoside triphosphate <-> ribonucleoside diphosphate + phosphoenolpyruvate  (intracellular)
   Genes: RCAP_RS02140 or pyk
   KEGG R02320

27. phosphate:oxaloacetate carboxy-lyase (adding phosphate;phosphoenolpyruvate-forming) (MNXR4381_i), EC 4.1.1.31
   H(+) + oxaloacetate + phosphate <-> CO(2) + H2O + phosphoenolpyruvate  (intracellular)
   Genes: RCAP_RS14045
   KEGG R00345

28. GTP:oxaloacetate carboxy-lyase (adding GTP;phosphoenolpyruvate-forming) (MNXR55831_i), EC 4.1.1.32
   H(+) + oxaloacetate + GTP <-> CO(2) + GDP(2-) + phosphoenolpyruvate  (intracellular)
   Genes: RCAP_RS14045
   KEGG R00431

29. ITP:oxaloacetate carboxy-lyase (adding ITP; phosphoenolpyruvate-forming) (MNXR57656_i), EC 4.1.1.32, 4.1.1.49
   H(+) + CO(2) + phosphoenolpyruvate + IDP <-> ITP(3-) + oxaloacetate  (intracellular)
   Genes: RCAP_RS14045
   KEGG R00726

30. Pyruvate:carbon-dioxide ligase (ADP-forming) (MNXR4112_i), EC 6.4.1.1
   pyruvate + ATP + bicarbonate <-> H(+) + oxaloacetate + ADP + phosphate  (intracellular)
   Genes: RCAP_RS06010 or madB or MetaCyc_GJIY_1224_MONOMER
   KEGG R00344

31. (S)-Lactate:oxaloacetate oxidoreductase (MNXR6946_i), EC 1.1.99.7
   pyruvate + (S)-malate <-> (S)-lactate + oxaloacetate  (intracellular)
   Genes: RCAP_RS04095 or RCAP_RS15060
   KEGG R01447

32. (S)-lactaldehyde:NAD+ oxidoreductase (MNXR3204_i), EC 1.2.1.-, 1.2.1.21, 1.2.1.22
   H2O + (S)-lactaldehyde + NAD(+) <-> 2 H(+) + NADH(2-) + (S)-lactate  (intracellular)
   KEGG R01446

33. enzyme N6-(dihydrolipoyl)lysine:NAD+ oxidoreductase (MNXR60456_i), EC 1.8.1.4
   H(+) + NADH(2-) + Enzyme N6-(lipoyl)lysine <-> dihydrolipoylprotein + NAD(+)  (intracellular)
   Genes: lpdA or lpdA or RCAP_RS03635 or odhB or RCAP_RS08440 or RCAP_RS08445 or pdhA
   KEGG R07618

34. (R)-Lactaldehyde:NAD+ oxidoreductase (MNXR646_i), EC 1.1.1.21, 1.1.1.78, 1.1.1.79
   H(+) + NADH(2-) + methylglyoxal <-> NAD(+) + (R)-lactaldehyde  (intracellular)
   Genes: RCAP_RS04000
   KEGG R02527

35. acetaldehyde:NAD+ oxidoreductase (CoA-acetylating) (MNXR353_i), EC 1.2.1.10
   H(+) + NADH(2-) + acetyl-CoA(4-) <-> CoA + acetaldehyde + NAD(+)  (intracellular)
   Genes: MetaCyc_GJIY_291_MONOMER or MetaCyc_GJIY_555_MONOMER or MetaCyc_GJIY_1396_MONOMER
   KEGG R00228

36. Acetaldehyde:NADP+ oxidoreductase (MNXR658_i), EC 1.2.1.3, 1.2.1.4, 1.2.1.5
   H2O + NADP(+) + acetaldehyde <-> 2 H(+) + acetate + NADPH  (intracellular)
   Genes: RCAP_RS01450 or RCAP_RS02745 or amaB or RCAP_RS10010 or MetaCyc_GJIY_1644_MONOMER
   KEGG R00711

37. diphosphate:acetate phosphotransferase (MNXR8294_i), EC 2.7.2.12
   acetyl phosphate(2-) + phosphate <-> diphosphate(3-) + acetate  (intracellular)
   Genes: RCAP_RS10960 or RCAP_RS16665
   KEGG R00320

38. Acetate:CoA ligase (ADP-forming) (MNXR9724_i), EC 6.2.1.13
   CoA + acetate + ATP <-> acetyl-CoA(4-) + ADP + phosphate  (intracellular)
   Genes: acs or acs or acs
   KEGG R00229

39. acetyl-CoA:3-methyl-2-oxobutanoate C-acetyltransferase (thioester-hydrolysing, carboxymethyl-forming) (MNXR3135_i), EC 2.3.3.13, 4.1.3.12
   H2O + acetyl-CoA(4-) + 3-methyl-2-oxobutanoate <-> H(+) + CoA + (2S)-2-isopropylmalate(2-)  (intracellular)
   Genes: RCAP_RS06735 or cimA or MetaCyc_GJIY_1781_MONOMER or MetaCyc_GJIY_1381_MONOMER
   KEGG R01213

40. acetyl-CoA:2-oxoglutarate C-acetyltransferase (thioester-hydrolysing, carboxymethyl forming) (MNXR2925_i), EC 2.3.3.14, 4.1.3.21
   H2O + 2-oxoglutarate + acetyl-CoA(4-) <-> H(+) + (2R)-homocitrate + CoA  (intracellular)
   Genes: nifV or MetaCyc_GJIY_1781_MONOMER or MetaCyc_GJIY_3313_MONOMER
   KEGG R00271

41. Acetyl-CoA:formate C-acetyltransferase (MNXR4175_i), EC 1.97.1.4, 2.3.1.54
   CoA + pyruvate <-> acetyl-CoA(4-) + formate  (intracellular)
   Genes: RCAP_RS10945 or pflB or lpdA or lpdA or RCAP_RS08440 or RCAP_RS08445 or pdhA or MetaCyc_GJIY_2239_MONOMER or MetaCyc_GJIY_2906_MONOMER
   KEGG R00212

42. Acetyl-CoA:carbon-dioxide ligase (ADP-forming) (MNXR358_i), EC 6.4.1.2
   H(+) + malonyl-CoA(5-) + ADP + phosphate <-> acetyl-CoA(4-) + ATP + bicarbonate  (intracellular)
   Genes: accD or accB or accC or RCAP_RS15640
   KEGG R00742

43. acetyl-CoA:phosphate acetyltransferase (MNXR4502_i), EC 2.3.1.8
   CoA + acetyl phosphate(2-) <-> acetyl-CoA(4-) + phosphate  (intracellular)
   Genes: MetaCyc_GJIY_845_MONOMER
   KEGG R00230

44. (S)-malate:NADP+ oxidoreductase (MNXR3468_i), EC 1.1.1.299, 1.1.1.82
   H(+) + oxaloacetate + NADPH <-> NADP(+) + (S)-malate  (intracellular)
   Genes: mdh
   KEGG R00343

45. ATP:pyruvate,water phosphotransferase (MNXR4414_i), EC 2.7.9.2
   H2O + pyruvate + ATP <-> 2 H(+) + AMP + phosphoenolpyruvate + phosphate  (intracellular)
   Genes: RCAP_RS02140 or pyk
   KEGG R00199

46. Succinate:ubiquinone oxidoreductase (MNXR35686_i), EC 1.3.5.1
   succinate(2-) + Ubiquinone <-> Ubiquinol + fumarate(2-)  (intracellular)
   Genes: sdhC or sdhD or sdhA or sdhB
   KEGG R02164